One subsystem of KBase model GCF_000827005.1, a genome-scale metabolic model of Streptomyces albus: 7 reactions and 10 genes.
The model file names no subsystems; reactions are grouped by the subsystem or pathway that their identifiers have in BiGG, VMH, KEGG or MetaCyc, so a group may be only a fragment of its pathway.

reaction | equation | compartment | EC | gene rule | PMID
2-Methyl-3-oxopropanoate:NAD+ oxidoreductase (CoA-propanoylating) | NAD + CoA + 3-Oxo-2-methylpropanoate <=> NADH + CO2 + Propionyl-CoA | cytosol | 1.2.1.27 | SLNWT_RS23210 or SLNWT_RS31300 | -
propanoyl-CoA:oxaloacetate C-propanoyltransferase (thioester-hydrolysing, 1-carboxyethyl-forming) | H2O + Oxaloacetate + Propionyl-CoA => CoA + H+ + 2-Methylcitrate | cytosol | 2.3.3.5, 4.1.3.31 | SLNWT_RS06595 | -
propanoyl-CoA:phosphate propanoyltransferase | Phosphate + Propionyl-CoA <=> CoA + Propionyl phosphate | cytosol | 2.3.1.-, 2.3.1.222, 2.3.1.8 | SLNWT_RS08660 | -
ATP:propanoate phosphotransferase | ATP + Propionate <=> ADP + Propionyl phosphate | cytosol | 2.7.2.1, 2.7.2.15 | SLNWT_RS08665 | -
Propanoate:CoA ligase (ADP-forming) | ATP + CoA + Propionate <=> ADP + Phosphate + Propionyl-CoA | cytosol | 6.2.1.13 | SLNWT_RS32035 and SLNWT_RS31810 and SLNWT_RS02880 and SLNWT_RS03950 and SLNWT_RS13970 | -
ATP:propanoate adenylyltransferase | PPi + Propionyladenylate => ATP + Propionate | cytosol | 6.2.1.1, 6.2.1.17 | SLNWT_RS32035 and SLNWT_RS31810 and SLNWT_RS02880 and SLNWT_RS03950 and SLNWT_RS13970 | -
Propionyladenylate:CoA propionyltransferase | CoA + Propionyladenylate => AMP + H+ + Propionyl-CoA | cytosol | 6.2.1.1, 6.2.1.17 | SLNWT_RS32035 and SLNWT_RS31810 and SLNWT_RS02880 and SLNWT_RS03950 and SLNWT_RS13970 | -

Genes: SLNWT_RS23210, SLNWT_RS31300, SLNWT_RS06595, SLNWT_RS08660, SLNWT_RS32035, SLNWT_RS31810, SLNWT_RS02880, SLNWT_RS03950, SLNWT_RS13970, SLNWT_RS08665

Subsystem: Propanoate metabolism